One subsystem of SRR9206111.asm1 (Gibbons-Lab/2021_microbiome_course_data), a genome-scale metabolic model of an organism or community that the file does not name: 8 reactions and 2 genes.
The model file names no subsystems; reactions are grouped by the subsystem or pathway that their identifiers have in BiGG, VMH, KEGG or MetaCyc, so a group may be only a fragment of its pathway.

1. NADH hydratase
   H2O + NADH => (R)-NADHX  (cytosol)
   Genes: k141_1103_15 (can also be spontaneous)

2. NADHX epimerase
   Adenosine 5'-(3-{5-[(2S)-5-carbamoyl-2-hydroxy-3,4-dihydropyridin-1-yl]-5-deoxy-?-D-ribofuranosyl} dihydrogen diphosphate) <=> (R)-NADHX  (cytosol)
   Genes: k141_1103_127

3. NADH hydratase
   H2O + NADH => Adenosine 5'-(3-{5-[(2S)-5-carbamoyl-2-hydroxy-3,4-dihydropyridin-1-yl]-5-deoxy-?-D-ribofuranosyl} dihydrogen diphosphate)  (cytosol)
   Genes: k141_1103_15 (can also be spontaneous)

4. NADHX dehydratase
   ADP + Adenosine 5'-(3-{5-[(2S)-5-carbamoyl-2-hydroxy-3,4-dihydropyridin-1-yl]-5-deoxy-?-D-ribofuranosyl} dihydrogen diphosphate) => AMP + H+ + NADH + Phosphate  (cytosol)
   Genes: k141_1103_127

5. NADPH hydratase
   H2O + NADPH => (R)-NADPHX  (cytosol)
   Genes: k141_1103_15 (can also be spontaneous)

6. NADPHX epimerase
   (R)-NADPHX <=> (S)-NADPHX  (cytosol)
   Genes: k141_1103_127

7. NADPHX dehydratase
   ADP + (S)-NADPHX => AMP + H+ + NADPH + Phosphate  (cytosol)
   Genes: k141_1103_127

8. NADPH hydratase
   H2O + NADPH => (S)-NADPHX  (cytosol)
   Genes: k141_1103_15 (can also be spontaneous)

Subsystem: Metabolite Repair